Exchange and demand reactions in Escherichia coli (genome 562.58213)
Subsystem of BiGGr 562_58213, a genome-scale metabolic model of Escherichia coli (genome 562.58213). It holds 337 reactions.

Boundary reactions, extracellular space, both ways: hydrogenphosphate; carbon dioxide; iron(3+); hydron; manganese(2+); iron(2+); D-glucopyranose; zinc(2+); magnesium(2+); cob(I)alamin(1-); calcium(2+); nickel(2+); copper(2+); selenate; cobalt(2+); water; molybdate; sulfate; ammonium; potassium(1+); sodium(1+); chloride; dioxygen; tungstate; selenite(2-).

Boundary reactions, extracellular space, leaves the system: L-methionine; L-methionine (S)-S-oxide; N-acetyl-D-glucosamine; cellobiose; (R)-carnitine; hypoxanthine; L-isoleucine zwitterion; choline; (S)-lactate; L-leucine zwitterion; D-gluconate; nitrate; L-ornithinium(1+); L-glutamine; L-proline; glycerol; D-mannopyranose; adenine; gamma-aminobutyric acid; acetate; 2-oxoglutarate(2-); L-alanine; L-argininium(1+); L-aspartate(1-); pyruvate; succinate(2-); thymidine; D-ribofuranose; L-tyrosine; cytidine; 2'-deoxycytidine; fumarate(2-); D-glucitol; L-glutamate(1-); guanine; biotinate; 1,4-butanediammonium; spermidine(3+); thymine; xanthosine; 1-(5-hydroxy-2-oxo-2,3-dihydroimidazol-4-yl)urea; uracil; L-valine zwitterion; 7H-xanthine; 2'-deoxyguanosine; aldehydo-L-arabinose; beta-D-fructofuranose; alpha-D-galactose; D-xylopyranose; 2'-deoxyuridine; formate; glycine; dihydrogen; L-lysinium(1+); L-serine; thiamine(1+); L-tryptophan zwitterion; 2'-deoxyinosine; FMN; glutathione disulfide(2-); trimethylamine N-oxide; acetaldehyde; melibiose; sucrose; alpha,alpha-trehalose; palmitoleate; (R)-lactate; myristoleate; hydrogen sulfide; glutathionate(1-); meso-2,6-diaminopimelic acid dizwitterion; N-acetyl-beta-neuraminate; adenosine 5'-monophosphate(2-); dihydroxyacetone; alpha-L-fucose; D-Methionine; L-tartrate(2-); taurine; Maltopentaose; D-glyceraldehyde; D-glucopyranuronate; NMN(-); carbamimidic acid; beta-D-fructofuranose 6-phosphate(2-); L-rhamnopyranose; tetradecanoate; glycolate; D-glucopyranose 6-phosphate(2-); 2-dehydro-3-deoxy-D-gluconate; S-methyl-L-methionine; galactarate(2-); L-idonate; 3H-indole; trans-3-coumarate; acetoacetate; N-acetyl-D-mannosamine; aldehydo-D-galacturonate; adenosine; inosine; sn-glycerol 3-phosphate(2-); butyrate; lactose; octadecanoate; nicotinate; 2'-deoxyadenosine; D-serine; alpha-D-glucosamine 6-phosphate(1-); cadaverine(2+); oleate; cyanate; D-galactonate; glycine betaine; sulfite; L-ascorbic acid; beta-alanine; agmatinium(2+); myo-inositol hexakisphosphate(12-); hydrogenphosphite; hexanoate; L-lyxopyranose; N-Acetylmuramate; decanoate; aldehydo-D-allose; octanoate; 4-(trimethylammonio)butanoate; L-xylulose; GDP(3-); GTP(4-); trimethylammonium; D-fructofuranuronate; Maltotriose; cobinamide; Aerobactin; Coprogen; methane; cobamamide; propionate; nitric oxide; Flavin adenine dinucleotide oxidized; methanol; Fe(III)dicitrate; Fe(III)hydroxamate; Ferrichrome; Fe-enterobactin; Generic ferrioxamine-Fe-III; 3'-AMP(2-); guanosine 3'-monophosphate(2-); 3'-UMP(2-); D-glycerate; (enterobacterial common antigen)x4 core oligosaccharide lipid A.

Boundary reactions, extracellular space, leaves the system: (R)-malate(2-); mercury(2+); ferroheme b(2-); methanesulfonate; 2',3'-cyclic AMP(1-); 2',3'-cyclic GMP(1-); 2',3'-cyclic UMP(1-); sulfonatoacetate; butane-1-sulfonate; ethanesulfonate; tyraminium; IMP(2-); Fe(III)hydoxamate, unloaded; 2,3-diaminopropionate; cadmium(2+); enterobactin; Ferrichrome minus Fe(III); L-cysteinylglycine zwitterion; N,N'-diacetylchitobiose; guanosine 5'-monophosphate(2-); hydrogen peroxide; uridine 5'-monophosphate(2-); pyridoxaminium(1+); fructosyllysine(1+); Phosphoethanolamine KDO(2)-lipid (A); Hepta-acylated core oligosaccharide lipid A (E. coli); ethanolaminium(1+); hexadecanoate; D-glucarate(2-); D-alanine; D-mannitol; maltose; (R)-pantothenate; L-asparagine; citrate(3-); (S)-malate(2-); nitrite; 2-ammonio-2-deoxy-D-glucopyranose; myo-inositol; L-phenylalanine zwitterion; L-threonine zwitterion; uridine; dodecanoate; D-ribofuranose 5-phosphate(2-); glycerol 2-phosphate(2-); Hepta-acylated KDO(2)-lipid (A); cytidine 5'-monophosphate(2-); Maltohexaose; cytosine; ethanol; glycerophosphatidylethanolamine; phenylacetaldehyde; L-histidine zwitterion; dimethyl sulfoxide; (S)-propane-1,2-diol; 3-phenylpropionate; N-acetyl-alpha-D-glucosamine 1-phosphate(2-); galactitol; 1-phosphonato-alpha-D-glucuronate(3-); O-phosphonato-L-threonine(2-); formaldehyde; pyridoxine; N-acetyl-alpha-D-galactosamine; sulfur dioxide; dimethyl sulfide; N-acetyl-alpha-D-galactosamine 1-phosphate(2-); hydrogen cyanide; O(4)-phosphonatotyrosine(2-); UDP-N-acetyl-alpha-D-glucosamine(2-); UDP-N-acetyl-alpha-D-galactosamine(2-); UDP-alpha-D-glucose(2-); UDP-alpha-D-galactose(2-); UDP-alpha-D-glucuronate(3-); 1,4-alpha-D-glucan; O-phosphonato-L-serine(2-); 5'-xanthylate(2-); 2'-deoxyadenosine 5'-monophosphate(2-); 2'-deoxyinosine 5'-phosphate(2-); isethionate; arsenite(3-); thiocyanate; Ferric 2,3-dihydroxybenzoylserine; Ferroxamine minus Fe(3); choline alfoscerate; sn-glycero-3-phosphoglycerol(1-); 1-(sn-glycero-3-O-phosphonato)-1D-myo-inositol; sn-glycero-3-phosphoserine(1-); 2-phenylethanaminium; 3,4-dihydroxyphenylacetaldehyde; L-cysteine zwitterion; guanosine; orotate; 2-(alpha-D-mannosyl)-D-glycerate; L-methionine (R)-S-oxide; 2'-deoxyguanosine 5'-monophosphate(2-); (4-hydroxyphenyl)acetaldehyde; 3-(3-hydroxyphenyl)propanoate; alpha-D-mannose 6-phosphate(2-); Thiosulfate; dinitrogen oxide; Maltotetraose; D-alanyl-D-alanine zwitterion; dTMP(2-); (R)-lipoic acid; pyridoxal; D-glucopyranose 1-phosphate(2-); L-prolinylglycine zwitterion; beta-D-galactose; dUMP(2-); (R)-propane-1,2-diol; superoxide; alpha-D-galactose 1-phosphate(2-); 2'-deoxycytosine 5'-monophosphate(2-); 2',3'-cyclic CMP(1-); 3'-CMP(2-); 7H-purine-2,6,8-triol; shikimate; Coprogen unloaded (no Fe(III)); silver(1+); D-cysteine zwitterion; O-acetyl-L-serine; copper(1+); aerobactinate(3-); dopaminium(1+); D-tartrate(2-); L-galactonate; L-homoserine; (S)-carnitine; L-alanine-D-glutamate-meso-2,6-diaminoheptanedioate-D-alanine; 5-dehydro-D-gluconate; L-alanine-D-glutamate-meso-2,6-diaminoheptanedioate; psicosyllysine(1+); N-Acetyl-D-glucosamine(anhydrous)N-Acetylmuramic acid; propanal; L-alanyl-D-glutamate(1-); S-methyl-5-thio-D-ribofuranose; L-alanyl-L-glutamate(1-); tetracycline zwitterion; minocycline zwitterion; hydroquinone O-beta-D-glucopyranoside; D-xylonate; (2R,4S)-2-methyltetrahydrofuran-2,3,3,4-tetrol; doxorubicin; 3-sulfopropanediol(1-); caesium(1+); Fusidic acid; methylphosphonate(1-); chloramphenicol; novobiocin; 2-deoxy-D-glucopyranose.

Boundary reactions, extracellular space, leaves the system: 6-sulfo-alpha-D-quinovose(1-); N-(4-aminobenzoyl)-L-glutamate; rifampicin; 1-O-methyl-Beta-D-glucuronate; (-)-quinic acid; 3-hydroxypropionate.

Boundary reactions, cytosol, leaves the system: S-adenosyl-4-methylthio-2-oxobutanoate; 5-deoxy-D-ribose; oxamate; ammonioacetaldehyde; p-cresol; (2R,4S)-2-methyltetrahydrofuran-2,3,3,4-tetrol.